L-proline biosynthesis III (from L-ornithine) in an organism or community that the file does not name
Subsystem of Core_model_1_0_0_alpha (Subasree514/Flux_Simulations), a genome-scale metabolic model of an organism or community that the file does not name. It holds 5 reactions.

- 2-KETOGLUTARATE + L-ORNITHINE ⇌ L GLUTAMATE GAMMA SEMIALDEHYDE + L-Glutamate in the mitochondrion. ORNITHINE-GLU-AMINOTRANSFORASE-RXN:Ornithine--oxo-acid aminotransferase (EC 2.6.1.13), no gene assigned.
- L GLUTAMATE GAMMA SEMIALDEHYDE ⇌ H+ + L-DELTA-PYRROLINE_5-CARBOXYLATE + H2O in the mitochondrion. SPONTPRO-RXN:NIL, no gene assigned.
- L-GLUTAMATE-GAMMA-SEMIALDEHYDE_c ⇌ L-DELTA1-PYRROLINE-5-CARBOXYLATE_c + H2O in the cytoplasm. SPONTPRO-RXN:NIL, no gene assigned.
- H+ + NADPH + L-DELTA1-PYRROLINE-5-CARBOXYLATE_c → NADP + L-Proline in the cytoplasm. PYRROLINECARBREDUCT-RXN:Pyrroline-5-carboxylate reductase (EC 1.5.1.2), no gene assigned.
- H+ + NADH + L-DELTA1-PYRROLINE-5-CARBOXYLATE_c → NAD + L-Proline in the cytoplasm. PYRROLINECARBREDUCT-RXN:Pyrroline-5-carboxylate reductase (EC 1.5.1.2), no gene assigned.